Glutathione metabolism in Enterococcus faecium Com15
Subsystem of AGORA2 Enterococcus faecium Com15, a genome-scale metabolic model of Enterococcus faecium Com15, version 2.01. It holds 8 reactions and 11 genes.

1. Alanyl Aminopeptidase (Cys-Gly) (AMPTASECG), EC 3.4.11.1, 3.4.11.2, 3.4.11.23, 3.4.13.-, 3.4.13.18
   L-cysteinylglycine + H2O → L-cysteine + Glycine  (cytosol)
   Genes: EFWG_RS11790 or EFWG_RS12315 or EFWG_RS15375

2. Gamma-Glutamylcysteine Synthetase (GLUCYS), EC 6.3.2.2
   ATP + L-cysteine + L-glutamate → ADP + gamma-L-Glutamyl-L-cysteine + H+ + phosphate  (cytosol)
   Genes: EFWG_RS13445

3. Glutathione Synthetase (GTHS), EC 6.3.2.3
   ATP + gamma-L-Glutamyl-L-cysteine + Glycine → ADP + Reduced glutathione + H+ + phosphate  (cytosol)
   Genes: EFWG_RS13445

4. glutathione:NADP+ oxidoreductase (CoA-acylating) (GLTNOR)
   CoA + Reduced glutathione + NADP+ ⇌ CoA-glutathione + NADPH  (cytosol)
   Genes: WP_002315965.1 or EFWG_RS06090 or EFWG_RS16690

5. Glutathione: 15-HPETE oxidoreductase (GOR)
   15(S)-HPETE(1-) + 2 Reduced glutathione ⇌ Oxidized glutathione + H2O + (15S)-15-Hydroxy-5,8,11-cis-13-trans-eicosatetraenoate  (cytosol)
   Genes: WP_002314490.1

6. glutathione disulfide reductase (GTHRD), EC 1.8.1.7
   2 Reduced glutathione + NADP+ ⇌ Oxidized glutathione + H+ + NADPH  (cytosol)
   Genes: WP_002315186.1 or EFWG_RS15545

7. Glutathione Peroxidase (GTHP), EC 1.11.1.9
   2 Reduced glutathione + Hydrogen peroxide → Oxidized glutathione + 2 H2O  (cytosol)
   Genes: WP_002314490.1 or WP_002314490.1

8. trypanothione:hydroperoxide oxidoreductase (TPTHOR)
   N1,N8-Bis(glutathionyl)spermidine + Hydroperoxide ⇌ H2O + ROH + Trypanothione disulfide  (cytosol)
   Genes: WP_002314981.1